One subsystem of NtH1_transposed_filled_constrained (YahyaFarooqi/AntiGEM), a genome-scale metabolic model of Bacillus subtilis subsp. subtilis str. 168: 9 reactions and 13 genes.
The model file names no subsystems; reactions are grouped by the subsystem or pathway that their identifiers have in BiGG, VMH, KEGG or MetaCyc, so a group may be only a fragment of its pathway.

reaction | equation | compartment | EC | gene rule | PMID
Lipoteichoic acid synthesis  n24   linked  glucose substituted | 2400 CDPglycerol + Diglucosyl 1 2 diacylglycerol + 2400 UDPglucose => 2400 CMP + 4800 H+ + Lipoteichoic acid n24 linked glucose substituted + 2400 UDP | cytosol | - | - | -
Lipoteichoic acid synthesis  n24   linked  N acetylglucosamine substituted | 2400 CDPglycerol + Diglucosyl 1 2 diacylglycerol + 2400 UDP-N-acetyl-D-glucosamine => 2400 CMP + 4800 H+ + Lipoteichoic acid n24 linked N acetyl D glucosamine + 2400 UDP | cytosol | - | - | -
Lipoteichoic acid synthesis  n24   linked  unsubstituted | 2400 CDPglycerol + Diglucosyl 1 2 diacylglycerol => 2400 CMP + 2400 H+ + Lipoteichoic acid n24 linked unsubstituted | cytosol | - | - | -
Lipoteichoic acid synthesis  n24   unliked  D alanine substituted | 2400 D-Alanine + 2400 ATP + 2400 CDPglycerol + Diglucosyl 1 2 diacylglycerol + 2400 H2O => 2400 AMP + 2400 CMP + 4800 H+ + Lipoteichoic acid n24 linked D alanine substituted + 2400 Diphosphate | cytosol | - | dltA and dltB and dltC and dltD | -
Peptidoglycan subunit synthesis | Undecaprenyl-diphospho-N-acetylmuramoyl-(N-acetylglucosamine)-L-ala-D-glu-meso-2,6-diaminopimeloyl-D-ala-D-ala => H+ + Peptidoglycan subunit of Bacillus subtilis + Undecaprenyl diphosphate | cytosol | - | - | -
Glycerol teichoic acid  n45   unlinked  unsubstituted | 45 CDPglycerol + UDP-N-acetyl-D-glucosamine + UDP-N-acetyl-D-mannosamine => 45 CMP + Glycerol teichoic acid n45 unlinked unsubstituted + 46 H+ + UDP + UMP | cytosol | - | tagA and tagB and tagF and tagG and tagH and tagO | -
Minor teichoic acid synthesis  n30 | 30 H2O + 30 UDP N acetyl D galactosamine + 30 UDPglucose => 60 H+ + Minor teichoic acid acetylgalactosamine glucose phosphate n30 + 30 UDP + 30 UMP | cytosol | - | ggaA and ggaB | -
Glycerol teichoic acid  n45   unlinked  D ala substituted | 45 D-Alanine + 45 ATP + 45 CDPglycerol + 45 H2O + UDP-N-acetyl-D-glucosamine + UDP-N-acetyl-D-mannosamine => 45 AMP + 45 CMP + Glycerol teichoic acid n45 unlinked D ala substituted + 91 H+ + 45 Diphosphate + UDP + UMP | cytosol | - | dltA and dltB and dltC and dltD and tagA and tagB and tagF and tagG and tagH and tagO | -
Glycerol teichoic acid  n45   unlinked  glucose substituted | 45 CDPglycerol + H2O + UDP-N-acetyl-D-glucosamine + UDP-N-acetyl-D-mannosamine + 45 UDPglucose => 45 CMP + Glycerol teichoic acid n45 unlinked glucose substituted + 91 H+ + 46 UDP + UMP | cytosol | - | tagA and tagB and tagE and tagF and tagG and tagH and tagO | -

Subsystem: Cell wall